One subsystem of Lactobacillus sanfranciscensis TMW 1.1304 (Tjmoutinho/Lactobacillus), a genome-scale metabolic model of Fructilactobacillus sanfranciscensis TMW 1.1304: 4 reactions and 3 genes.
The model file names no subsystems; reactions are grouped by the subsystem or pathway that their identifiers have in BiGG, VMH, KEGG or MetaCyc, so a group may be only a fragment of its pathway.

1. ATP:4-amino-5-hydroxymethyl-2-methylpyrimidine 5-phosphotransferase, EC 2.7.1.49
   ATP + Toxopyrimidine ⇌ ADP + H+ + 4-Amino-5-phosphomethyl-2-methylpyrimidine  (cytosol)
   Genes: 714313_._3_._peg_._1161

2. ATP:4-amino-2-methyl-5-phosphomethylpyrimidine phosphotransferase, EC 2.7.4.7
   ATP + H+ + 4-Amino-5-phosphomethyl-2-methylpyrimidine ⇌ ADP + 4-Amino-2-methyl-5-diphosphomethylpyrimidine  (cytosol)
   Genes: 714313_._3_._peg_._1161

3. ATP:thiamine diphosphotransferase, EC 2.7.6.2
   ATP + Thiamin ⇌ AMP + TPP + H+  (cytosol)
   Genes: 714313_._3_._peg_._649

4. ATP:thiamin-phosphate phosphotransferase, EC 2.7.4.16
   ATP + H+ + Thiamine phosphate ⇌ ADP + TPP  (cytosol)
   Genes: 714313_._3_._peg_._675

Genes: 714313_._3_._peg_._1161, 714313_._3_._peg_._649, 714313_._3_._peg_._675

Subsystem: Thiamine metabolism